Polyketide sugar unit biosynthesis - Bacillus sp. RZ2MS9
KEGG pathway bacr00523
Organism: Bacillus sp. RZ2MS9 (Prokaryotes > Bacteria > Bacilli > Bacillus)
Projected from a reference pathway through KEGG orthologs, so not all of it need apply to this organism.
Only part of this genome's gene assignments is listed here.
Class: Metabolism > Metabolism of terpenoids and polyketides

Reactions:
- dTDP-glucose => dTDP-4-oxo-6-deoxy-D-glucose. dTDP-glucose <=> dTDP-4-oxo-6-deoxy-D-glucose + H2O (R06513, EC 4.2.1.46). Catalysed by dTDP-glucose 4,6-dehydratase: rfbB (BHV55_06480).
